One subsystem of SRR9220794.asm1 (Gibbons-Lab/2021_microbiome_course_data), a genome-scale metabolic model of an organism or community that the file does not name: 3 reactions and 10 genes.
The model file names no subsystems; reactions are grouped by the subsystem or pathway that their identifiers have in BiGG, VMH, KEGG or MetaCyc, so a group may be only a fragment of its pathway.

reaction | equation | compartment | EC | gene rule | PMID
Alcohol dehydrogenase  glycerol  NADP | D-Glyceraldehyde + H+ + NADPH <-> Glycerol + NADP+ | cytosol | 1.1.1.2, 1.1.1.21, 1.1.1.372, 1.1.1.72 | k141_101_14 or k141_127_24 or k141_200_5 or k141_255_11 or k141_61_79 or k141_89_28 | -
Dihydroxyacetone kinase | ATP + Dihydroxyacetone -> ADP + Dihydroxyacetone phosphate + H+ | cytosol | 2.7.1.29 | k141_265_16 or k141_56_1 | -
D-Glyceraldehyde dehydrogenase | D-Glyceraldehyde + H2O + NAD+ -> (R)-Glycerate + 2 H+ + NADH | cytosol | 1.2.1.3 | k141_255_13 or k141_280_51 | -

Subsystem: Glycerolipid metabolism